Folate biosynthesis in Veillonella dispar
Subsystem of Veillonella_dispar (ChildrenGutMicrobialGEMs), a genome-scale metabolic model of Veillonella dispar. It holds 16 reactions.

1. GTP 7,8-8,9-dihydrolase (rxn00302), EC 3.5.4.16
   H2O + GTP => Formamidopyrimidine nucleoside triphosphate  (cytosol)

2. Formamidopyrimidine nucleoside triphosphate 7,8-8,9-dihydrolase (rxn03419), EC 3.5.4.16
   H2O + Formamidopyrimidine nucleoside triphosphate <=> H+ + 2,5-Diaminopyrimidine nucleoside triphosphate + Formate  (cytosol)

3. GTP 7,8-8,9-dihydrolase (rxn03421), EC 3.5.4.16
   2,5-Diaminopyrimidine nucleoside triphosphate <=> 2,5-Diamino-6-(5'-triphosphoryl-3',4'-trihydroxy-2'-oxopentyl)- amino-4-oxopyrimidine  (cytosol)

4. 2-Amino-4-hydroxy-6-(erythro-1,2,3-trihydroxypropyl) (rxn03174), EC 3.5.4.16
   2,5-Diamino-6-(5'-triphosphoryl-3',4'-trihydroxy-2'-oxopentyl)- amino-4-oxopyrimidine => H2O + 7,8-Dihydroneopterin 3'-triphosphate  (cytosol)

5. Dihydroneopterin triphosphate pyrophosphatase (rxn03173), EC 3.6.1.-
   H2O + 7,8-Dihydroneopterin 3'-triphosphate => PPi + Dihydroneopterin phosphate  (cytosol)
   Genes: unknown gene

6. Dihydroneopterin monophosphate dephosphorylase (rxn03168), EC 3.6.1.-
   H2O + Dihydroneopterin phosphate => H+ + Phosphate + Dihydroneopterin  (cytosol)
   Genes: unknown gene

7. 2-Amino-4-hydroxy-6-(D-erythro-1,2,3-trihydroxypropyl)-7,8- (rxn02504), EC 4.1.2.25
   Dihydroneopterin <=> 6-hydroxymethyl dihydropterin + Glycolaldehyde  (cytosol)

8. 2-Amino-4-hydroxy-6-hydroxymethyl-7,8-dihydropteridine:4- (rxn02200), EC 2.5.1.15
   6-hydroxymethyl dihydropterin + ABEE <=> H2O + Dihydropteroate  (cytosol)

9. 7,8-dihydropteroate:L-glutamate ligase (ADP-forming) (rxn01603), EC 6.3.2.12
   ATP + L-Glutamate + Dihydropteroate => H+ + ADP + Phosphate + Dihydrofolate  (cytosol)

10. ATP:2-amino-4-hydroxy-6-hydroxymethyl-7,8-dihydropteridine (rxn02503), EC 2.7.6.3
   ATP + 6-hydroxymethyl dihydropterin <=> AMP + 2-Amino-4-hydroxy-6-hydroxymethyl-7-8-dihydropteridinediphosphate  (cytosol)

11. 2-Amino-4-hydroxy-6-hydroxymethyl-7,8-dihydropteridine- (rxn02201), EC 2.5.1.15
   ABEE + 2-Amino-4-hydroxy-6-hydroxymethyl-7-8-dihydropteridinediphosphate => PPi + Dihydropteroate  (cytosol)

12. NADH:6,7-dihydropteridine oxidoreductase (rxn01313), EC 1.5.1.34
   H+ + NADH + Dihydrobiopterin <=> NAD + Tetrahydrobiopterin  (cytosol)

13. NADPH:6,7-dihydropteridine oxidoreductase (rxn01314), EC 1.5.1.34
   H+ + NADPH + Dihydrobiopterin <=> NADP + Tetrahydrobiopterin  (cytosol)

14. chorismate:L-glutamine aminotransferase (rxn01257), EC 2.6.1.85
   L-Glutamine + Chorismate <=> L-Glutamate + ADC  (cytosol)

15. Tetrahydrofolate:L-glutamate gamma-ligase (ADP-forming) (rxn00689), EC 6.3.2.17
   ATP + L-Glutamate + Tetrahydrofolate => H+ + ADP + Phosphate + THF-L-glutamate  (cytosol)

16. 4-amino-4-deoxychorismate pyruvate-lyase (rxn03841), EC 4.1.3.38
   ADC => H+ + Pyruvate + ABEE  (cytosol)
   Genes: unknown gene